One subsystem of Path2Models BMID000000141595, a genome-scale metabolic model of Nitratifractor salsuginis (strain DSM 16511 / JCM 12458 / E9I37-1): 5 reactions and 6 genes.
The model assigns no subsystems; reactions are grouped by the KEGG pathway of their KEGG reaction, so a group may be only a fragment of its pathway. Arrows are two-way because the pipeline did not curate directions.

1. D-glyceraldehyde-3-phosphate aldose-ketose-isomerase, EC 5.3.1.1
   glycerone phosphate <-> D-glyceraldehyde 3-phosphate  (intracellular)
   Genes: Nitsa_0188 or MetaCyc_GHWN_202_MONOMER

2. 1D-myo-Inositol 4-phosphate phosphohydrolase, EC 3.1.3.25
   H2O + 1D-myo-inositol 4-phosphate(2-) <-> myo-inositol + phosphate  (intracellular)
   Genes: Nitsa_1449 or Nitsa_2085

3. 1D-myo-Inositol 3-phosphate phosphohydrolase, EC 3.1.3.25
   H2O + 1D-myo-inositol 3-phosphate(2-) <-> myo-inositol + phosphate  (intracellular)
   Genes: Nitsa_1449 or Nitsa_2085 or MetaCyc_GHWN_1480_MONOMER or MetaCyc_GHWN_2133_MONOMER

4. 1D-myo-Inositol 1-phosphate phosphohydrolase, EC 3.1.3.25
   H2O + 1D-myo-inositol 1-phosphate(2-) <-> myo-inositol + phosphate  (intracellular)
   Genes: Nitsa_1449 or Nitsa_2085 or MetaCyc_GHWN_1480_MONOMER or MetaCyc_GHWN_2133_MONOMER

5. 1D-myo-inositol-3-phosphate lyase (isomerizing), EC 5.5.1.4
   beta-D-glucose 6-phosphate(2-) <-> 1D-myo-inositol 3-phosphate(2-)  (intracellular)

Genes: Nitsa_0188, MetaCyc_GHWN_202_MONOMER, Nitsa_1449, Nitsa_2085, MetaCyc_GHWN_1480_MONOMER, MetaCyc_GHWN_2133_MONOMER

Subsystem: Inositol phosphate metabolism